Nitrogen metabolism in [Clostridium] clostridioforme 90B1
Subsystem of 999409.3 (emmamglass/ProbioticsAndWomensHealth), a genome-scale metabolic model of [Clostridium] clostridioforme 90B1. It holds 6 reactions and 23 genes.
The model file names no subsystems; reactions are grouped by the subsystem or pathway that their identifiers have in BiGG, VMH, KEGG or MetaCyc, so a group may be only a fragment of its pathway.
Identifiers like lacy:A4V08_26295 are KEGG genes, often of other species, which seem to stand in for this genome's matching genes.

reaction | equation | compartment | EC | gene rule | PMID
ATP:carbamate phosphotransferase | Carbamate + ATP <=> ADP + Carbamoylphosphate | cytosol | 2.7.2.2 | lacy:A4V08_26295 or ctc:CTC_01706 or haxi:HAALTHF_04080n or lacy:A4V08_26275 or lacy:A4V08_13105 or lacy:A4V08_26270 or lacy:A4V08_08000 | -
reduced ferredoxin:dinitrogen oxidoreductase (ATP-hydrolysing) | N2 + 8 Reducedferredoxin + 16 H2O + 16 ATP <=> 8 Oxidizedferredoxin + H2 + 16 ADP + 16 Phosphate + 2 NH3 + 6 H+ | cytosol | 1.18.6.1 | ceu:A7L45_06245 or csr:Cspa_c30750 or mgy:MGMSRv2__0344 or seds:AAY24_16615 or cbol:CGC65_09530 | -
ethylnitronate:oxygen 2-oxidoreductase (nitrite-forming) | Ethylnitronate + FMNH2 + O2 + H+ <=> H2O + FMN + Acetaldehyde + Nitrite | cytosol | 1.13.12.16 | fva:FV113G1_26780 or lacy:A4V08_16255 or amij:EQM06_11510 | -
ammonium-hydroxide:NADP+ oxidoreductase | Nitrite + 3 NADH + 4 H+ => NH4OH + H2O + 3 NAD | cytosol | 1.7.1.4 | rma:Rmag_0688 or csh:Closa_1350 or amic:Ami3637_14445 | -
Hydroxylamine Reductase (Nadh) | Hydroxylamine + NADH + 2 H+ => H2O + NAD + NH3 | cytosol | 1.7.1.10, 1.7.99.1 | lacy:A4V08_34490 or mew:MSWAN_2151 or cpy:Cphy_2846 | -
Nitrile aminohydrolase | R-CN + 2 H2O <=> NH3 + Carboxylic acid | cytosol | 3.5.5.1, 3.5.5.2, 3.5.5.5 | ges:VT84_22790 or lrs:PX52LOC_04805 | -